Aminosugar metabolism in Streptococcus mutans NCTC 11060
Subsystem of AGORA2 Streptococcus mutans NCTC 11060, a genome-scale metabolic model of Streptococcus mutans NCTC 11060, version 2.01. It holds 13 reactions and 15 genes.

1. N-Acetylglucosamine Kinase (ACGAMK), EC 2.7.1.59
   N-acetyl-D-glucosamine + ATP -> N-acetyl-D-glucosamine 6-phosphate(2-) + ADP + H+  (cytosol)
   Rhea 17420; KEGG R01201; MetaNetX MNXR95249

2. Phosphoacetylglucosamine Mutase (ACGAMPM), EC 5.4.2.3
   N-acetyl-D-glucosamine 6-phosphate(2-) <-> N-Acetyl-D-glucosamine 1-phosphate  (cytosol)
   Genes: WP_002312858.1 or D821_RS04085
   MetaNetX MNXR95250

3. UDP-N-Acetylglucosamine Diphosphorylase (UAGDP), EC 2.7.7.23
   N-Acetyl-D-glucosamine 1-phosphate + H+ + UTP -> Diphosphate + UDP-N-acetyl-alpha-D-glucosamine(2-)  (cytosol)
   Genes: 1257042.3.1456_5_4.peg
   MetaNetX MNXR105033

4. UDP-N-acetylglucosamine 2-epimerase (UAG2E), EC 5.1.3.14
   UDP-N-acetyl-alpha-D-glucosamine(2-) <-> UDP-N-acetyl-D-mannosamine  (cytosol)
   MetaNetX MNXR55976

5. beta-1,4-N-acetylmannosaminyltransferase (UACMAMAT), EC 2.4.1.187
   UDP-N-acetyl-D-mannosamine + Undecaprenyl diphospho N-acetyl-glucosamine <-> N-Acetyl-beta-D-mannosaminyl-1,4-N-acetyl-D- glucosaminyldiphosphoundecaprenol + H+ + UDP  (cytosol)
   MetaNetX MNXR71097

6. UDP-N-Acetylglucosamine 4-Epimerase (UAG4E), EC 5.1.3.7
   UDP-N-acetyl-alpha-D-glucosamine(2-) <-> UDP-N-acetyl-D-galactosamine(2-)  (cytosol)
   Genes: D821_RS05670 or WP_002300923.1 or D821_RS00535
   MetaNetX MNXR55978

7. UDP-N-acetylglucosamine 1-carboxyvinyltransferase (EC 2.5.1.7) (UAGCVT_r)
   Phosphoenolpyruvate + UDP-N-acetyl-alpha-D-glucosamine(2-) <-> phosphate + UDP-N-acetyl-3-O-(1-carboxyvinyl)-D-glucosamine  (cytosol)
   Genes: WP_002300529.1 or D821_RS02875 or murA or D821_RS02665
   MetaNetX MNXR55980

8. N-Acetylglucosamine-6-Phosphate Deacetylase (AGDC), EC 3.5.1.25
   N-acetyl-D-glucosamine 6-phosphate(2-) + H2O -> Acetate + D-Glucosamine 6-phosphate  (cytosol)
   Genes: D821_RS07655 or WP_019805039.1
   Rhea 22939; KEGG R02059; MetaNetX MNXR95528

9. Glucosamine-6-Phosphate Deaminase (G6PDA), EC 3.5.99.6
   D-Glucosamine 6-phosphate + H2O -> D-Fructose 6-phosphate + Ammonium  (cytosol)
   Genes: D821_RS06745
   Rhea 12175; KEGG R00765; MetaNetX MNXR99905

10. Glutamine-Fructose-6-Phosphate Transaminase (GF6PTA), EC 2.6.1.16
   D-Fructose 6-phosphate + L-glutamine -> D-Glucosamine 6-phosphate + L-glutamate  (cytosol)
   Genes: 1257042.3.1064.peg
   MetaNetX MNXR100107

11. N-Acetylneuraminate 9-Phosphate Pyruvate-Lyase (Pyruvate-Phosphorylating) (ACNAM9PL), EC 2.5.1.57
   N-acetyl-D-mannosamine 6-phosphate(2-) + H2O + Phosphoenolpyruvate -> N-Acetylneuraminate 9-phosphate + phosphate  (cytosol)
   Genes: WP_002270306.1
   MetaNetX MNXR95288

12. N-acetylneuraminate synthase (ACNAMS), EC 2.5.1.56, 4.1.3.19
   N-acetyl-D-mannosamine + H2O + Phosphoenolpyruvate -> N-acetylneuraminate + phosphate  (cytosol)
   Genes: WP_002270306.1
   MetaNetX MNXR26433

13. UDPglucosamine 4-epimerase (G4E)
   UDP-glucosamine <-> UDP-galactosamine  (cytosol)
   Genes: D821_RS00535 or D821_RS05670 or WP_002300923.1

Genes: WP_002312858.1, D821_RS04085, WP_002270306.1, D821_RS07655, WP_019805039.1, D821_RS00535, D821_RS05670, WP_002300923.1, D821_RS06745, 1257042.3.1064.peg, WP_002300529.1, D821_RS02875, murA, D821_RS02665, 1257042.3.1456_5_4.peg